One subsystem of EMBL GEMs Bacteroides coprosuis DSM 18011, a genome-scale metabolic model of Bacteroides coprosuis DSM 18011: 6 reactions and 4 genes.
The model file names no subsystems; reactions are grouped by the subsystem or pathway that their identifiers have in BiGG, VMH, KEGG or MetaCyc, so a group may be only a fragment of its pathway.

1. 4 hydroxyphenylacetate 3 monooxygenase FADH2, EC 1.14.14.9
   FADH2 + O2 + 4-Hydroxyphenylacetate => FAD + H2O + 3-4-Dihydroxyphenylacetate  (cytosol)
   Genes: WP_006744522.1

2. 3 4 dihydroxyphenylacetate 2 3 dioxygenase, EC 1.13.11.15
   O2 + 3-4-Dihydroxyphenylacetate => H+ + 2-Hydroxy-5-carboxymethylmuconate-Semialdehyde  (cytosol)
   Genes: WP_006744057.1

3. 4 carboxy 2 hydroxymuconate 6 semialdehyde dehydrogenase, EC 1.2.1.60
   H2O + NAD+ + 2-Hydroxy-5-carboxymethylmuconate-Semialdehyde => 2 H+ + NADH + 5-Carboxymethyl-2-hydroxymuconate  (cytosol)

4. 5 carboxymethyl 2 hydroxymuconate delta isomerase, EC 5.3.3.10
   5-Carboxymethyl-2-hydroxymuconate => 5-Carboxy-2-oxohept-3-enedioate  (cytosol)

5. 5 carboxy 2 oxohept 3 enedioate decarboxylation
   H+ + 5-Carboxy-2-oxohept-3-enedioate => CO2 + 2-Hydroxyhepta-2-4-dienedioate  (cytosol)
   Genes: WP_006743544.1

6. 4 hydroxyphenylacetate 3 monooxygenase nadh, EC 1.14.14.9
   H+ + NADH + O2 + 4-Hydroxyphenylacetate => H2O + NAD+ + 3-4-Dihydroxyphenylacetate  (cytosol)
   Genes: WP_006744520.1 or WP_006744522.1

Subsystem: 4 hydroxyphenylacetate catabolism